KBase model GCF_000022085.1: Histidine metabolism
Organism: Methylobacterium nodulans ORS 2060
15 reactions and 21 genes.
The model file names no subsystems; reactions are grouped by the subsystem or pathway that their identifiers have in BiGG, VMH, KEGG or MetaCyc, so a group may be only a fragment of its pathway.

reaction | equation | compartment | EC | gene rule | PMID
5-Amino-2-oxopentanoate:2-oxoglutarate aminotransferase | 2-Oxoglutarate + L-histidinol-phosphate <=> L-Glutamate + imidazole acetol-phosphate | cytosol | 2.6.1.9 | MNOD_RS27455 | -
N-Formyl-L-glutamate amidohydrolase | H2O + N-Formyl-L-glutamate <=> L-Glutamate + Formate | cytosol | 3.5.1.68 | MNOD_RS28130 and MNOD_RS04995 | -
1-(5-phospho-D-ribosyl)-ATP:diphosphate phospho-alpha-D-ribosyl-transferase | ATP + PRPP => PPi + H+ + Phosphoribosyl-ATP | cytosol | 2.4.2.17 | MNOD_RS23280 | -
Phosphoribosyl-ATP pyrophosphohydrolase | H2O + Phosphoribosyl-ATP => PPi + 2 H+ + Phosphoribosyl-AMP | cytosol | 3.6.1.31 | MNOD_RS35615 and MNOD_RS33905 | -
1-(5-phospho-D-ribosyl)-AMP 1,6-hydrolase | H2O + Phosphoribosyl-AMP <=> phosphoribosylformiminoaicar-phosphate | cytosol | 3.5.4.19 | MNOD_RS35615 and MNOD_RS33905 | -
N-(5'-Phospho-D-ribosylformimino)-5-amino-1- (5''-phospho-D-ribosyl)-4-imidazolecarboxamide ketol-isomerase | H+ + phosphoribosylformiminoaicar-phosphate <=> phosphoribulosylformimino-AICAR-phosphate | cytosol | 5.3.1.16 | MNOD_RS35625 | -
Imidazole-glycerol-3-phosphate synthase | L-Glutamine + phosphoribulosylformimino-AICAR-phosphate => L-Glutamate + 2 H+ + D-erythro-imidazol-glycerol-phosphate + AICAR | cytosol | 2.4.2.-, 4.1.3.-, 4.3.2.10 | MNOD_RS35630 and MNOD_RS35620 | -
D-erythro-1-(Imidazol-4-yl)glycerol 3-phosphate hydro-lyase | D-erythro-imidazol-glycerol-phosphate => H2O + imidazole acetol-phosphate | cytosol | 4.2.1.19 | MNOD_RS35640 | -
L-Histidinol-phosphate phosphohydrolase | H2O + L-histidinol-phosphate => Phosphate + L-Histidinol | cytosol | 3.1.3.15 | MNOD_RS08310 | -
L-Histidinol:NAD+ oxidoreductase | NAD + L-Histidinol <=> NADH + H+ + L-Histidinal | cytosol | 1.1.1.23 | MNOD_RS22600 | -
L-Histidinal:NAD+ oxidoreductase | H2O + NAD + L-Histidinal => NADH + 2 H+ + L-Histidine | cytosol | 1.1.1.23 | MNOD_RS22600 | -
L-histidine ammonia-lyase (urocanate-forming) | L-Histidine => NH3 + Urocanate | cytosol | 4.3.1.3 | MNOD_RS05000 | -
4,5-Dihydro-4-oxo-5-imidazolepropanoate hydro-lyase | H+ + 4-Imidazolone-5-propanoate <=> H2O + Urocanate | cytosol | 4.2.1.49 | MNOD_RS04990 | -
4-imidazolone-5-propanoate amidohydrolase | H2O + H+ + 4-Imidazolone-5-propanoate => N-Formimino-L-glutamate | cytosol | 3.5.2.7 | MNOD_RS05005 | -
Imidazole acetaldehyde:NAD+ oxidoreductase | H2O + NAD + Imidazole acetaldehyde => NADH + 2 H+ + 4-Imidazoleacetate | cytosol | 1.2.1.3 | MNOD_RS26015 and MNOD_RS37595 and MNOD_RS35765 and MNOD_RS13850 and MNOD_RS07620 and MNOD_RS32090 | -